One subsystem of S5_Dataset_SDH_Coupling (fcentler/microbialSim), a genome-scale metabolic model of an organism or community that the file does not name: 16 reactions and 19 genes.

- CoA + H+ + alpha-Isopropylmalate ⇌ H2O + Acetyl-CoA + 3-Methyl-2-oxobutanoic acid in the cytoplasm. acetyl-CoA:3-methyl-2-oxobutanoate C-acetyltransferase (thioester-hydrolysing, carboxymethyl-forming); (EC 2.3.3.13), encoded by Sfum_0306.
- CO2 + 4-Methyl-2-oxopentanoate ⇌ H+ + (2S)-2-Isopropyl-3-oxosuccinate in the cytoplasm. 2-Oxo-4-methyl-3-carboxypentanoate decarboxylation, encoded by Sfum_2989 or Sfum_3031.
- NAD+ + (2R,3S)-3-Isopropylmalate ⇌ NADH + H+ + (2S)-2-Isopropyl-3-oxosuccinate in the cytoplasm. 3-Isopropylmalate:NAD+ oxidoreductase (EC 1.1.1.85), encoded by Sfum_2989 or Sfum_3031.
- (R)-2-Methylmalate ⇌ H2O + 2-Methylmaleate in the cytoplasm. (R)-2-Methylmalate hydro-lyase (EC 4.2.1.35), encoded by (Sfum_2988 or Sfum_3030) and (Sfum_2987 or Sfum_3029).
- H2O + 2-Methylmaleate ⇌ D-erythro-3-Methylmalate in the cytoplasm. 2-methylmaleate hydratase, encoded by (Sfum_2988 or Sfum_3030) and (Sfum_2987 or Sfum_3029).
- NAD+ + D-erythro-3-Methylmalate ⇌ NADH + CO2 + 2-Oxobutanoate in the cytoplasm. (2R,3S)-3-methylmalate:NAD+ oxidoreductase (EC 1.1.1.85), encoded by Sfum_2989 or Sfum_3031.
- 2-Oxobutanoate + 2-(alpha-Hydroxyethyl)thiamine diphosphate ⇌ Thiamin diphosphate + (S)-2-Aceto-2-hydroxybutanoate in the cytoplasm. (S)-2-Aceto-2-hydroxybutanoate pyruvate-lyase (carboxylating) (EC 2.2.1.6), encoded by (Sfum_2980 or Sfum_2983 or Sfum_3022 or Sfum_3025) and (Sfum_0296 or Sfum_2981 or Sfum_2982 or Sfum_3023 or Sfum_3024).
- Thiamin diphosphate + (S)-2-Acetolactate ⇌ Pyruvate + 2-(alpha-Hydroxyethyl)thiamine diphosphate in the cytoplasm. (S)-2-Acetolactate pyruvate-lyase (carboxylating) (EC 2.2.1.6), encoded by (Sfum_2980 or Sfum_2983 or Sfum_3022 or Sfum_3025) and (Sfum_0296 or Sfum_2981 or Sfum_2982 or Sfum_3023 or Sfum_3024).
- (S)-2-Aceto-2-hydroxybutanoate ⇌ (R)-3-Hydroxy-3-methyl-2-oxopentanoate in the cytoplasm. (S)-2-Aceto-2-hydroxybutanoate:NADP+ oxidoreductase (isomerizing) (EC 1.1.1.86, 5.4.99.3), encoded by Sfum_2984 or Sfum_3026.
- NADP+ + (R)-2,3-Dihydroxy-3-methylpentanoate ⇌ NADPH + H+ + (R)-3-Hydroxy-3-methyl-2-oxopentanoate in the cytoplasm. (R)-2,3-Dihydroxy-3-methylpentanoate:NADP+ oxidoreductase (isomerizing) (EC 1.1.1.86), encoded by Sfum_2984 or Sfum_3026.
- alpha-Isopropylmalate ⇌ H2O + 2-Isopropylmaleate in the cytoplasm. 2-Isopropylmalate hydro-lyase (EC 4.2.1.33), encoded by (Sfum_2988 or Sfum_3030) and (Sfum_2987 or Sfum_3029).
- (2R,3S)-3-Isopropylmalate ⇌ H2O + 2-Isopropylmaleate in the cytoplasm. 3-Isopropylmalate hydro-lyase (EC 4.2.1.33), encoded by (Sfum_2988 or Sfum_3030) and (Sfum_2987 or Sfum_3029).
- NADP+ + (R)-2,3-Dihydroxy-3-methylbutanoate ⇌ NADPH + H+ + 3-Hydroxy-3-methyl-2-oxobutanoic acid in the cytoplasm. (R)-2,3-Dihydroxy-3-methylbutanoate:NADP+ oxidoreductase (isomerizing) (EC 1.1.1.86), encoded by Sfum_2984 or Sfum_3026.
- (S)-2-Acetolactate ⇌ 3-Hydroxy-3-methyl-2-oxobutanoic acid in the cytoplasm. (S)-2-Acetolactate methylmutase (EC 1.1.1.86, 5.4.99.3), encoded by Sfum_2984 or Sfum_3026.
- (R)-2,3-Dihydroxy-3-methylbutanoate → H2O + 3-Methyl-2-oxobutanoic acid in the cytoplasm. (R)-2,3-Dihydroxy-3-methylbutanoate hydro-lyase (EC 4.2.1.9), encoded by Sfum_0356.
- (R)-2,3-Dihydroxy-3-methylpentanoate → H2O + (S)-3-Methyl-2-oxopentanoic acid in the cytoplasm. (R)-2,3-Dihydroxy-3-methylpentanoate hydro-lyase (EC 4.2.1.9), encoded by Sfum_0356.

Genes: Sfum_2989, Sfum_3031, Sfum_0306, Sfum_2988, Sfum_3030, Sfum_2987, Sfum_3029, Sfum_2984, Sfum_3026, Sfum_0356, Sfum_2980, Sfum_2983, Sfum_3022, Sfum_3025, Sfum_0296, Sfum_2981, Sfum_2982, Sfum_3023, Sfum_3024

Subsystem: Valine, leucine and isoleucine biosynthesis